Glycine and Serine Metabolism in an organism or community that the file does not name
Subsystem of P3_B5 (Mvgnu/glyclact), a genome-scale metabolic model of an organism or community that the file does not name. It holds 12 reactions and 18 genes.
The model file names no subsystems; reactions are grouped by the subsystem or pathway that their identifiers have in BiGG, VMH, KEGG or MetaCyc, so a group may be only a fragment of its pathway.

reaction | equation | compartment | EC | gene rule | PMID
D-serine dehydrogenase | Nicotinamide adenine dinucleotide phosphate + D-Serine <=> 2-Aminomalonate semialdehyde + H+ + Nicotinamide adenine dinucleotide phosphate - reduced | cytosol | - | - | -
L-serine dehydrogenase | Nicotinamide adenine dinucleotide phosphate + L-Serine <=> 2-Aminomalonate semialdehyde + H+ + Nicotinamide adenine dinucleotide phosphate - reduced | cytosol | 1.1.1.276 | LMKPPEFF_00439 | -
Glycine hydroxymethyltransferase, reversible | L-Serine + 5,6,7,8-Tetrahydrofolate <=> Glycine + H2O + 5,10-Methylenetetrahydrofolate | cytosol | 2.1.2.1 | LMKPPEFF_05666 | -
Glycine C-acetyltransferase | Acetyl-CoA + Glycine <=> L-2-Amino-3-oxobutanoate + Coenzyme A | cytosol | 2.3.1.29, 2.3.1.37 | LMKPPEFF_03382 | -
Glycerate kinase | ATP + (R)-Glycerate => D-Glycerate 2-phosphate + ADP + H+ | cytosol | 2.7.1.165, 2.7.1.31 | LMKPPEFF_05069 | -
Homoserine dehydrogenase  NADH   irreversible | L-Aspartate 4-semialdehyde + H+ + Nicotinamide adenine dinucleotide - reduced => L-Homoserine + Nicotinamide adenine dinucleotide | cytosol | 1.1.1.3 | LMKPPEFF_01242 | -
Phosphoglycerate dehydrogenase | 3-Phospho-D-glycerate + Nicotinamide adenine dinucleotide => 3-Phosphohydroxypyruvate + H+ + Nicotinamide adenine dinucleotide - reduced | cytosol | 1.1.1.95 | LMKPPEFF_04968 | -
Phosphoserine transaminase | 3-Phosphohydroxypyruvate + L-Glutamate => 2-Oxoglutarate + O-Phospho-L-serine | cytosol | 2.6.1.52 | LMKPPEFF_04967 | -
Sarcosine oxidase | H2O + O2 + Sarcosine => Formaldehyde + Glycine + Hydrogen peroxide | cytosol | 1.5.3.1 | LMKPPEFF_01002 or LMKPPEFF_01923 or LMKPPEFF_04496 | -
D-serine deaminase | D-Serine => Ammonium + Pyruvate | cytosol | 4.3.1.18 | LMKPPEFF_03198 or LMKPPEFF_03442 | -
L-serine deaminase | L-Serine => Ammonium + Pyruvate | cytosol | 4.3.1.15, 4.3.1.17, 4.3.1.19 | LMKPPEFF_01379 or LMKPPEFF_04961 or (LMKPPEFF_00435 and LMKPPEFF_00436) or (LMKPPEFF_04961 and LMKPPEFF_04962) | -
L-threonine dehydrogenase | Nicotinamide adenine dinucleotide + L-Threonine => L-2-Amino-3-oxobutanoate + H+ + Nicotinamide adenine dinucleotide - reduced | cytosol | 1.1.1.103 | LMKPPEFF_03383 | -